A KEGG organism pathway
Organism: Leptolyngbya sp. BL0902 (Prokaryotes > Bacteria > Cyanobacteriota > Leptolyngbya)
Genes are placed on KEGG's reference pathway by orthology. The organism may not use every step.
Only part of this genome's gene assignments is listed here.

[Reactions]
  L-Tyrosine <=> 3-(4-Hydroxyphenyl)pyruvate. L-Tyrosine + 2-Oxoglutarate <=> 3-(4-Hydroxyphenyl)pyruvate + L-Glutamate (R00734, EC 2.6.1.1). Catalysed by aspartate aminotransferase: GFS31_32380.

This pathway is Novobiocin biosynthesis - Leptolyngbya sp. BL0902.
KEGG pathway lepb00401
Class: Metabolism > Biosynthesis of other secondary metabolites
